De Novo Triacylglycerol Biosynthesis TG(18:0/20:4(8Z,11Z,14Z,17Z)/22:0) (SMP0074785, PW075801)

Organism: Bos taurus
Category: Metabolite Pathway / Metabolic
Propagated by homology from SMP0018769

Description:
A triglyceride (TG, triacylglycerol, TAG, or triacylglyceride) is an ester derived from glycerol and three fatty acids. Triglycerides are the main constituents of body fat in humans and other animals, as well as vegetable fat. They are also present in the blood to enable the bidirectional transference of adipose fat and blood glucose from the liver, and are a major component of human skin oils (Wikipedia). De novo biosynthesis of triglycerides is also known as the phosphatidic acid pathway, and it is mainly associated with the liver and adipose tissue. All membrane-localized enzymes are coloured dark green in the image. First, dihydroxyacetone phosphate (or glycerone phosphate) from glycolysis is used by the cytosolic enzyme glycerol-3-phosphate dehydrogenase [NAD(+)] to synthesize sn-glycerol 3-phosphate. Second, the mitochondrial outer membrane enzyme glycerol-3-phosphate acyltransferase esterifies an acyl-group to the sn-1 position of sn-glycerol 3-phosphate to form 1-acyl-sn-glycerol 3-phosphate (lysophosphatidic acid or LPA). The next three steps are localized to the endoplasmic reticulum membrane. The enzyme 1-acyl-sn-glycerol-3-phosphate acyltransferase converts LPA into phosphatidic acid (1,2-diacyl-sn-glycerol 3-phosphate) by esterifying an acyl-group to the sn-2 position of the glycerol backbone. Next, magnesium-dependent phosphatidate phosphatase catalyzes the conversion of phosphatidic acid into diacylglycerol. Last, the enzyme diacylglycerol O-acyltransferase synthesizes triacylglycerol from diacylglycerol and a fatty acyl-CoA.

Reactions:
1. NADH + Dihydroxyacetone phosphate + Hydrogen Ion => NAD + Glycerol 3-phosphate; catalyst: Glycerol-3-phosphate dehydrogenase [NAD(+)], cytoplasmic (GPD1)
2. Stearoyl-CoA + Glycerol 3-phosphate => Coenzyme A + LPA(18:0/0:0); catalyst: Dihydroxyacetone phosphate acyltransferase (GNPAT)
3. Transport: LPA(18:0/0:0) [Mitochondrial Outer Membrane] => LPA(18:0/0:0) [Endoplasmic Reticulum Membrane]
4. LPA(18:0/0:0) + Eicosatetraenoyl-CoA => Coenzyme A + PA(18:0/20:4(8Z,11Z,14Z,17Z)); catalyst: 1-acyl-sn-glycerol-3-phosphate acyltransferase alpha (AGPAT1)
5. Water + PA(18:0/20:4(8Z,11Z,14Z,17Z)) => DG(18:0/20:4(8Z,11Z,14Z,17Z)/0:0) + Phosphate; catalyst: Lipin 1 (LPIN1)
6. DG(18:0/20:4(8Z,11Z,14Z,17Z)/0:0) + Docosanoyl-CoA => Coenzyme A + TG(18:0/20:4(8Z,11Z,14Z,17Z)/22:0); catalyst: Diacylglycerol O-acyltransferase 1 (DGAT1)

Linked pathways:
Glycolysis via Dihydroxyacetone phosphate

Proteins:
Glycerol-3-phosphate dehydrogenase [NAD(+)], cytoplasmic (GPD1, Q5EA88); Dihydroxyacetone phosphate acyltransferase (GNPAT, A4IF87); Lipin 1 (LPIN1, E1BPE8); Diacylglycerol O-acyltransferase 1 (DGAT1, Q8MK44); 1-acyl-sn-glycerol-3-phosphate acyltransferase alpha (AGPAT1, Q95JH2)

Metabolites:
Coenzyme A; DG(18:0/20:4(8Z,11Z,14Z,17Z)/0:0); Dihydroxyacetone phosphate; Docosanoyl-CoA; Eicosatetraenoyl-CoA; Glycerol 3-phosphate; Hydrogen Ion; LPA(18:0/0:0); NAD; NADH; PA(18:0/20:4(8Z,11Z,14Z,17Z)); Phosphate; Stearoyl-CoA; TG(18:0/20:4(8Z,11Z,14Z,17Z)/22:0); Water

References:
PMID 8944226, PMID 16305752, PMID 11860120, PMID 19393038, PMID 11827942, PMID 12077321